One subsystem of AOryzifermentans (Anna-cell/mimeco), a genome-scale metabolic model of an organism or community that the file does not name: 7 reactions and 2 genes.

reaction | equation | compartment | EC | gene rule | PMID
L-Cysteine hydrogen-sulfide-lyase (deaminating; pyruvate-forming) | H2O + L-Cysteine -> H+ + NH3 + Pyruvate + H2S | cytosol | 4.4.1.13, 4.4.1.6, 4.4.1.8 | WP_035351405.1 or WP_089179308.1 | -
L-Cystine L-Cysteine-lyase (deaminating) | H2O + L-Cystine <-> NH3 + Pyruvate + Thiocysteine | cytosol | 4.4.1.13, 4.4.1.6, 4.4.1.8 | WP_035351405.1 or WP_089179308.1 | -
Cystathionine L-homocysteine-lyase (deaminating) | H2O + Cystathionine -> NH3 + Pyruvate + Homocysteine | cytosol | 4.4.1.13, 4.4.1.6, 4.4.1.8 | WP_035351405.1 or WP_089179308.1 | -
Selenocystathionine L-homocysteine-lyase (deaminating) | H2O + Selenocystathionine -> NH3 + Pyruvate + Selenohomocysteine | cytosol | 4.4.1.13, 4.4.1.6, 4.4.1.8 | WP_035351405.1 or WP_089179308.1 | -
S-Alkyl-L-cysteine alkylthiol-lyase (deaminating) | H2O + H+ + S-Alkyl-L-cysteine -> NH3 + Pyruvate + Alkyl thiol | cytosol | 4.4.1.13, 4.4.1.6, 4.4.1.8 | WP_035351405.1 or WP_089179308.1 | -
RS-CH2-CH(NH3+)COO- thiol-lyase (deaminating) | H2O + H+ + S-Aryl-L-cysteine -> NH3 + Pyruvate + RSH | cytosol | 4.4.1.13, 4.4.1.6, 4.4.1.8 | WP_035351405.1 or WP_089179308.1 | -
L-cystathionine L-homocysteine-lyase (deaminating; pyruvate-forming) | H2O + (2R)-2-azaniumyl-4-{[(2R)-2-azaniumyl-2-carboxylatoethyl]sulfanyl}butanoate -> NH3 + Pyruvate + Homocysteine | cytosol | 4.4.1.13, 4.4.1.6, 4.4.1.8 | WP_035351405.1 or WP_089179308.1 | -

Genes: WP_035351405.1, WP_089179308.1

Subsystem: S-(6-hydroxy-4-methylhexan-4-yl)-L-cysteinylglycine degradation